One subsystem of akk_GCF_018847015.1 (Zhangjyfree/fast-mic-manuscript), a genome-scale metabolic model of an organism or community that the file does not name: 4 reactions and 4 genes.

- UDP-2,3-bis(3-hydroxytetradecanoyl)glucosamine + Lipid X <=> UDP + Lipid A disaccharide in the cytosol. UDP-2,3-bis(3-hydroxytetradecanoyl)glucosamine:2,3-bis-(3-hydroxytetradecanoyl)-alpha-D-glucosaminyl-1-phosphate 2,3-bis(3-hydroxytetradecanoyl)-glucosaminyltransferase (EC 2.4.1.182), encoded by NZ_CP072018_1_2487.
- ATP + Lipid A disaccharide => H+ + ADP + Lipid IV(A) in the cytosol. ATP:2,3,2',3'-tetrakis(3-hydroxytetradecanoyl)-D-glucosaminyl-beta-D-1,6-glucosaminyl-alpha-phosphate 4-O'-phosphotransferase (EC 2.7.1.130), encoded by NZ_CP072018_1_665.
- UDP-N-acetylglucosamine + HMA => UDP-3-O-(beta-hydroxymyristoyl)-N-acetylglucosamine + ACP in the cytosol. (R)-3-Hydroxytetradecanoly-[acyl-carrier-protein]:UDP-N-acetyl-glucosamine 3-O-(3-hydroxytetradecanoyl)transferase (EC 2.3.1.129), encoded by NZ_CP072018_1_1749.
- H2O + UDP-3-O-(beta-hydroxymyristoyl)-N-acetylglucosamine <=> Acetate + UDP-3-O-(beta-hydroxymyristoyl)-D-glucosamine in the cytosol. UDP-3-O-[(3R)-3-hydroxymyristoyl]-N-acetylglucosamine amidohydrolase (EC 3.5.1.108), encoded by NZ_CP072018_1_2299.

Genes: NZ_CP072018_1_2299, NZ_CP072018_1_2487, NZ_CP072018_1_665, NZ_CP072018_1_1749

Subsystem: lipid IVA biosynthesis (Vibrio cholerae serogroup O1 El Tor)